Aminosugar metabolism in an organism or community that the file does not name
Subsystem of Megasphaera genomosp type 2 (ModelSEED/AGORA2_models), a genome-scale metabolic model of an organism or community that the file does not name. It holds 3 reactions and 3 genes.
The model file names no subsystems; reactions are grouped by the subsystem or pathway that their identifiers have in BiGG, VMH, KEGG or MetaCyc, so a group may be only a fragment of its pathway.

1. beta-1,4-N-acetylmannosaminyltransferase, EC 2.4.1.187
   UDP-N-acetyl-D-mannosamine + Undecaprenyl diphospho N-acetyl-glucosamine <=> N-Acetyl-beta-D-mannosaminyl-1,4-N-acetyl-D- glucosaminyldiphosphoundecaprenol + proton + UDP  (cytoplasm)
   Genes: CAL30_RS03650

2. UDP-N-acetyl-D-glucosamine 2-epimerase (Hydrolysis), EC 3.2.1.183, 5.1.3.14, 5.1.3.7
   Water + UDP-N-acetyl-alpha-D-glucosamine(2-) <=> N-acetyl-D-mannosamine + proton + UDP  (cytoplasm)
   Genes: CAL30_RS01900

3. UDP-N-acetylglucosamine 1-carboxyvinyltransferase (EC 2.5.1.7)
   Phosphoenolpyruvate + UDP-N-acetyl-alpha-D-glucosamine(2-) <=> hydrogenphosphate + UDP-N-acetyl-3-O-(1-carboxyvinyl)-D-glucosamine  (cytoplasm)
   Genes: CAL30_RS02700